One subsystem of SRR9275274.asm1 (Gibbons-Lab/2021_microbiome_course_data), a genome-scale metabolic model of an organism or community that the file does not name: 4 reactions and 6 genes.
The model file names no subsystems; reactions are grouped by the subsystem or pathway that their identifiers have in BiGG, VMH, KEGG or MetaCyc, so a group may be only a fragment of its pathway.

1. Acyl CoA dehydrogenase  decanoyl CoA, EC 1.3.99.3
   Decanoyl CoA + NAD+ ⇌ Trans-Dec-2-enoyl-CoA + H+ + NADH  (cytosol)
   Genes: k141_89_332

2. Acyl CoA dehydrogenase  dodecanoyl CoA
   Dodecanoyl CoA n C120CoA + NAD+ ⇌ H+ + NADH + Trans Dodec 2 enoyl CoA  (cytosol)
   Genes: k141_89_332

3. Acyl-CoA dehydrogenase (hexadecanoyl-CoA)
   NAD+ + Palmitoyl-CoA (n-C16:0CoA) ⇌ H+ + Trans-Hexadec-2-enoyl-CoA + NADH  (cytosol)
   Genes: k141_89_332

4. B-ketoacyl synthetase (n-C14:0), EC 2.3.1.41
   Acetyl-CoA + 17 H+ + 6 Malonyl CoA + 12 NADPH → 6 CO2 + 7 CoA + 5 H2O + 12 NADP+ + Tetradecanoate (n-C14:0)  (cytosol)
   Genes: (k141_16_3 and k141_25_33 and k141_30_142 and k141_37_54) or (k141_16_3 and k141_25_33 and k141_30_142 and k141_37_54 and k141_67_152)

Genes: k141_89_332, k141_16_3, k141_25_33, k141_30_142, k141_37_54, k141_67_152

Subsystem: Lipids